Sulfur metabolism in Micromonas commoda
Subsystem of Micromonas_commoda_SEED_model (dengxiao01/model_contorl), a genome-scale metabolic model of Micromonas commoda. It holds 4 reactions and 1 gene.
The model file names no subsystems; reactions are grouped by the subsystem or pathway that their identifiers have in BiGG, VMH, KEGG or MetaCyc, so a group may be only a fragment of its pathway.

1. Sulfite:oxygen oxidoreductase (rxn00383_x0), EC 1.8.3.1
   H2O + O2 + Sulfite → H2O2 + Sulfate + H+  (peroxisome_0)
   Genes: unknown gene

2. AMP sulfite glutathione disulfide oxidoreductase adenosine 5 phosphosulfate forming (rxn03983_c0), EC 1.8.4.9
   2 GSH + APS → AMP + H+ + Sulfite + Oxidized glutathione  (cytosol_0)
   Genes: 87762

3. Sulfite:oxygen oxidoreductase (rxn00383_c0), EC 1.8.3.1
   H2O + O2 + Sulfite → H2O2 + Sulfate + H+  (cytosol_0)
   Genes: unknown gene

4. AMP sulfite glutathione disulfide oxidoreductase adenosine 5 phosphosulfate forming d0 (rxn03983_d0), EC 1.8.4.9
   2 GSH + APS → AMP + H+ + Sulfite + Oxidized glutathione  (stroma_0)
   Genes: 87762